Plant polysaccharide degradation in Escherichia coli TA280
Subsystem of AGORA2 Escherichia coli TA280, a genome-scale metabolic model of Escherichia coli TA280, version 2.01. It holds 3 reactions and 1 gene.

1. a-galactosidase (melibiose) (GALS3), EC 3.2.1.22
   Water + Melibiose -> D-Galactose + D-glucose  (cytosol)
   Genes: ECNG_RS26480

2. a-galactosidase (stachyose) (STYSGH), EC 3.2.1.22
   Water + Stachyose <-> D-Galactose + Raffinose  (cytosol)
   Genes: ECNG_RS26480

3. Raffinose galactohydrolase (RAFGH), EC 3.2.1.22
   Water + Raffinose -> D-Galactose + Sucrose  (cytosol)
   Genes: ECNG_RS26480